Fusobacterium_mortiferum (ChildrenGutMicrobialGEMs): Pyruvate metabolism
Organism: Fusobacterium mortiferum
7 reactions.

- (R)-S-Lactoylglutathione ⇌ GSH + 2-Oxopropanal in the cytosol. S Lactoylglutathione methylglyoxal lyase isomerizing (EC 4.4.1.5), no gene assigned.
- Acetyl-CoA + Formate ⇌ CoA + Pyruvate in the cytosol. Acetyl-CoA:formate C-acetyltransferase (EC 2.3.1.54), no gene assigned.
- D-Lactate + 2 Cytochrome c3+ ⇌ 2 H+ + Pyruvate + 2 Cytochrome c2+ in the cytosol. Lactate ferricytochrome c 2 oxidoreductase (EC 1.1.2.4), no gene assigned.
- NAD + D-Lactate ⇌ H+ + NADH + Pyruvate in the cytosol. Lactate NAD oxidoreductase (EC 1.1.1.28), no gene assigned.
- H+ + ATP + Phosphate + Pyruvate ⇌ PPi + Phosphoenolpyruvate + AMP in the cytosol. ATP:pyruvate,orthophosphate phosphotransferase (EC 2.7.9.1), no gene assigned.
- H2O + (R)-S-Lactoylglutathione → H+ + GSH + D-Lactate in the cytosol. S-(2-Hydroxyacyl)glutathione hydrolase (EC 3.1.2.6), no gene assigned.
- NADP + L-Malate → CO2 + NADPH + Pyruvate in the cytosol. (S)-Malate:NADP+ oxidoreductase(oxaloacetate-decarboxylating) (EC 1.1.1.38), no gene assigned.